One subsystem of 908612.0 (lanl/friendlyNets), a genome-scale metabolic model of Alistipes sp. HGB5: 16 reactions and 13 genes.
The model file names no subsystems; reactions are grouped by the subsystem or pathway that their identifiers have in BiGG, VMH, KEGG or MetaCyc, so a group may be only a fragment of its pathway.

- L-Glutamate + ATP -> L-Glutamyl 5-phosphate + ADP in the cytosol. ATP:L-glutamate 5-phosphotransferase (EC 2.7.2.11), encoded by EFR56483.1.
- NADPH + H+ + L-Glutamyl 5-phosphate -> L-Glutamate5-semialdehyde + NADP + Phosphate in the cytosol. L-glutamate-5-semialdehyde:NADP+ 5-oxidoreductase (phosphorylating) (EC 1.2.1.41), encoded by EFR56616.1.
- L-Glutamate5-semialdehyde -> H2O + H+ + 1-Pyrroline-5-carboxylate in the cytosol. L-glutamate 5-semialdehyde dehydratase (spontaneous), no gene assigned.
- NADP + L-Proline <-> 1-Pyrroline-5-carboxylate + NADPH + 2 H+ in the cytosol. L-Proline:NADP+ 5-oxidoreductase (EC 1.5.1.2), encoded by EFR57238.1.
- NAD + L-Proline <-> NADH + 2 H+ + 1-Pyrroline-5-carboxylate in the cytosol. L-Proline:NAD+ 5-oxidoreductase (EC 1.5.1.2), encoded by EFR57238.1.
- L-Glutamate + L-Glutamate5-semialdehyde -> 2-Oxoglutarate + Ornithine in the cytosol. L-Ornithine:2-oxo-acid aminotransferase (EC 2.6.1.13), no gene assigned.
- N-Acetylornithine + H2O <-> Ornithine + Acetate in the cytosol. N2-Acetyl-L-ornithine amidohydrolase (EC 3.5.1.14, 3.5.1.16), encoded by EFR56418.1.
- N-Acetyl-L-citrulline + H2O <-> Acetate + Citrulline in the cytosol. N-acetyl-L-citrulline amidohydrolase (EC 3.5.1.16), encoded by EFR56418.1.
- Ornithine + Carbamoylphosphate -> Phosphate + H+ + Citrulline in the cytosol. Carbamoyl-phosphate:L-ornithine carbamoyltransferase (EC 2.1.3.3), no gene assigned.
- Acetyl-CoA + L-Glutamate -> N-Acetyl-L-glutamate + CoA + H+ in the cytosol. Acetyl-CoA:L-glutamate N-acetyltransferase (EC 2.3.1.1), encoded by EFR58679.1 or EFR58525.1 or EFR57531.1.
- Carbamoylphosphate + N2-Succinyl-L-ornithine + H+ -> N-Succinyl-L-citrulline + Phosphate in the cytosol. carbamoyl-phosphate:N2-succinyl-L-ornithine carbamoyltransferase (EC 2.1.3.11), encoded by EFR57692.1.
- L-Arginine + H+ -> Agmatine + CO2 in the cytosol. L-arginine carboxy-lyase (agmatine-forming) (EC 4.1.1.19), encoded by EFR58692.1.
- H2O + Agmatine -> Putrescine + Urea in the cytosol. Agmatine amidinohydrolase (EC 3.5.3.11), encoded by EFR58767.1.
- NADPH + H+ + Putrescine + L-Aspartate4-semialdehyde <-> H2O + NADP + (2S)-2-amino-5-[(3-aminopropyl)amino]pentanoate in the cytosol. carboxyspermidine:NADP+ oxidoreductase (EC 1.5.1.-, 1.5.1.43), encoded by EFR57156.1.
- (2S)-2-amino-5-[(3-aminopropyl)amino]pentanoate + H+ -> Spermidine + CO2 in the cytosol. carboxyspermidine carboxy-lyase (spermidine-forming) (EC 4.1.1.-, 4.1.1.96), encoded by EFR57111.1.
- n-acetylglutamyl-phosphate + NADPH + H+ -> 2-Acetamido-5-oxopentanoate + NADP + Phosphate in the cytosol. N-acetyl-L-glutamate-5-semialdehyde:NADP+ 5-oxidoreductase (phosphrylating) (EC 1.2.1.38), encoded by EFR57714.1.

Subsystem: Arginine and proline metabolism